Purine metabolism in Saccharomyces cerevisiae S288C
Subsystem of The Consensus Genome-Scale Metabolic Model of Yeast (kaistsystemsbiology/MEResource), a genome-scale metabolic model of Saccharomyces cerevisiae S288C. It holds 3 reactions and 3 genes.
The model file names no subsystems; reactions are grouped by the subsystem or pathway that their identifiers have in BiGG, VMH, KEGG or MetaCyc, so a group may be only a fragment of its pathway.

- AMP + ATP => 2 ADP in the mitochondrion. adenylate kinase (EC 2.7.4.10), encoded by ADK2 [YER170W]. KEGG R00127; MetaNetX MNXR95450.
- ATP + IDP => ADP + ITP in the cytoplasm. nucleoside diphosphate kinase (EC 2.7.4.6), encoded by YNK1 [YKL067W]. KEGG R00722; MetaNetX MNXR101941.
- 5'-phosphoribosyl-5-aminoimidazole + carbon dioxide => H+ + phosphoribosyl-carboxy-aminoimidazole in the cytoplasm. phosphoribosylaminoimidazole-carboxylase (EC 4.1.1.21), encoded by ADE2 [YOR128C]. KEGG R04209; MetaNetX MNXR108735.

Genes: ADK2, YNK1, ADE2